# Metabolic pathways - Acipenser ruthenus (sterlet) (part 2 of 14)
KEGG pathway arut01100
Organism: Acipenser ruthenus (sterlet) (Eukaryotes > Animals > Fishes > other Actinopterygii)
Projected from a reference pathway through KEGG orthologs, so not all of it need apply to this organism.

## N-glycan precursor biosynthesis (module M00055, complete in this genome)
4. (GlcNAc)2 (Man)1 (PP-Dol)1 <=> (GlcNAc)2 (Man)2 (PP-Dol)1. GDP-D-mannose + G00003 <=> GDP + G00004 (R05973, EC 2.4.1.132). Catalysed by alpha-1,3/alpha-1,6-mannosyltransferase: 117399927, alg2 (117435770).
5. (GlcNAc)2 (Man)2 (PP-Dol)1 <=> (GlcNAc)2 (Man)3 (PP-Dol)1. GDP-D-mannose + G00004 <=> GDP + G00005 (R06238, EC 2.4.1.257). Catalysed by alpha-1,3/alpha-1,6-mannosyltransferase: 117399927, alg2.
6. (GlcNAc)2 (Man)3 (PP-Dol)1 <=> (GlcNAc)2 (Man)4 (PP-Dol)1. G00005 + GDP-D-mannose <=> G10526 + GDP (R06127, EC 2.4.1.131). Catalysed by alpha-1,2-mannosyltransferase: 117405435, 117406822, 117407227.
7. (GlcNAc)2 (Man)4 (PP-Dol)1 <=> (GlcNAc)2 (Man)5 (PP-Dol)1. G10526 + GDP-D-mannose <=> G00006 + GDP (R06128, EC 2.4.1.131). Catalysed by alpha-1,2-mannosyltransferase: 117405435, 117406822, 117407227.
8. (GlcNAc)2 (Man)5 (PP-Dol)1 <=> (GlcNAc)2 (Man)6 (PP-Dol)1. Dolichyl phosphate D-mannose + G00006 <=> Dolichyl phosphate + G10595 (R06258, EC 2.4.1.258). Catalysed by alpha-1,3-mannosyltransferase: alg3 (117417177), 117423052.
9. (GlcNAc)2 (Man)6 (PP-Dol)1 <=> (GlcNAc)2 (Man)7 (PP-Dol)1. Dolichyl phosphate D-mannose + G10595 <=> Dolichyl phosphate + G10596 (R06259, EC 2.4.1.259). Catalysed by alpha-1,2-mannosyltransferase: 117397108, 117397360.
10. (GlcNAc)2 (Man)7 (PP-Dol)1 <=> (GlcNAc)2 (Man)8 (PP-Dol)1. Dolichyl phosphate D-mannose + G10596 <=> Dolichyl phosphate + G10597 (R06260, EC 2.4.1.260). Catalysed by alpha-1,6-mannosyltransferase: alg12 (117415153), 117419504, 117968879.
11. (GlcNAc)2 (Man)8 (PP-Dol)1 <=> (GlcNAc)2 (Man)9 (PP-Dol)1. Dolichyl phosphate D-mannose + G10597 <=> Dolichyl phosphate + G00007 (R06261, EC 2.4.1.261). Catalysed by alpha-1,2-mannosyltransferase: 117397108, 117397360.
12. From the substrate of step 1: Dolichyl phosphate <=> Dolichyl beta-D-glucosyl phosphate. UDP-glucose + Dolichyl phosphate <=> UDP + Dolichyl beta-D-glucosyl phosphate (R01005, EC 2.4.1.117). Catalysed by dolichyl-phosphate beta-glucosyltransferase: 117405512, 117972681.
13. Dolichyl beta-D-glucosyl phosphate + (GlcNAc)2 (Man)9 (PP-Dol)1 <=> (Glc)1 (GlcNAc)2 (Man)9 (PP-Dol)1. Dolichyl D-glucosyl phosphate + G00007 <=> Dolichyl phosphate + G10598 (R06262, EC 2.4.1.267). Catalysed by alpha-1,3-glucosyltransferase: alg6 (117416704).
14. (Glc)1 (GlcNAc)2 (Man)9 (PP-Dol)1 <=> (Glc)2 (GlcNAc)2 (Man)9 (PP-Dol)1. Dolichyl D-glucosyl phosphate + G10598 <=> Dolichyl phosphate + G10599 (R06263, EC 2.4.1.265). Catalysed by alpha-1,3-glucosyltransferase: 117405391, 117406795.
15. (Glc)2 (GlcNAc)2 (Man)9 (PP-Dol)1 <=> (Glc)3 (GlcNAc)2 (Man)9 (PP-Dol)1. Dolichyl D-glucosyl phosphate + G10599 <=> Dolichyl phosphate + G00008 (R06264, EC 2.4.1.256). Catalysed by alpha-1,2-glucosyltransferase: alg10 (117415264), 117419566.

## Pentose phosphate pathway (Pentose phosphate cycle) (module M00004, complete in this genome)
1. beta-D-Glucose 6-phosphate <=> D-Glucono-1,5-lactone 6-phosphate. beta-D-Glucose 6-phosphate + NADP+ <=> D-Glucono-1,5-lactone 6-phosphate + NADPH + H+ (R02736, EC 1.1.1.363, 1.1.1.49). Catalysed by glucose-6-phosphate 1-dehydrogenase: 117404181, 117962653; hexose-6-phosphate dehydrogenase: 117425883, 117432038. Alternatively: beta-D-Glucose 6-phosphate + NAD+ <=> D-Glucono-1,5-lactone 6-phosphate + NADH + H+ (R10907, EC 1.1.1.363). Catalysed by glucose-6-phosphate 1-dehydrogenase: 117404181, 117962653.
2. D-Glucono-1,5-lactone 6-phosphate <=> 6-Phospho-D-gluconate. D-Glucono-1,5-lactone 6-phosphate + H2O <=> 6-Phospho-D-gluconate (R02035, EC 3.1.1.31). Catalysed by 6-phosphogluconolactonase: 117409781, 117965605; hexose-6-phosphate dehydrogenase: 117425883, 117432038.
3. 6-Phospho-D-gluconate <=> D-Ribulose 5-phosphate. 6-Phospho-D-gluconate + NADP+ <=> D-Ribulose 5-phosphate + CO2 + NADPH + H+ (R01528, EC 1.1.1.44). Catalysed by 6-phosphogluconate dehydrogenase: 117425534, 117432110. Alternatively: 6-Phospho-D-gluconate + NAD+ <=> D-Ribulose 5-phosphate + CO2 + NADH + H+ (R10221, EC 1.1.1.343). Catalysed by 6-phosphogluconate dehydrogenase: 117425534, 117432110.
4. D-Ribulose 5-phosphate <=> D-Xylulose 5-phosphate (R01529, EC 5.1.3.1). Catalysed by ribulose-phosphate 3-epimerase: rpe (117400848), rpe (117426250).
5. From the product of step 3: D-Ribulose 5-phosphate <=> D-Ribose 5-phosphate. D-Ribose 5-phosphate <=> D-Ribulose 5-phosphate (R01056, EC 5.3.1.6). Catalysed by ribose 5-phosphate isomerase A: rpia (117408612).
6. D-Ribose 5-phosphate + D-Xylulose 5-phosphate <=> Sedoheptulose 7-phosphate + D-Glyceraldehyde 3-phosphate. Sedoheptulose 7-phosphate + D-Glyceraldehyde 3-phosphate <=> D-Ribose 5-phosphate + D-Xylulose 5-phosphate (R01641, EC 2.2.1.1). Catalysed by transketolase: 117404325, 117414185, 117971366.
7. Sedoheptulose 7-phosphate + D-Glyceraldehyde 3-phosphate <=> D-Erythrose 4-phosphate + D-Fructose 6-phosphate (R08575, EC 2.2.1.2). Catalysed by transaldolase: 117432334, 117434928.
8. D-Erythrose 4-phosphate + D-Xylulose 5-phosphate <=> D-Fructose 6-phosphate + D-Glyceraldehyde 3-phosphate. D-Fructose 6-phosphate + D-Glyceraldehyde 3-phosphate <=> D-Erythrose 4-phosphate + D-Xylulose 5-phosphate (R01067, EC 2.2.1.1). Catalysed by transketolase: 117404325, 117414185, 117971366.
9. D-Fructose 6-phosphate <=> alpha-D-Glucose 6-phosphate. alpha-D-Glucose 6-phosphate <=> D-Fructose 6-phosphate (R13199, EC 5.3.1.9). Catalysed by glucose-6-phosphate isomerase: 117424029, gpib (117425772).
10. alpha-D-Glucose 6-phosphate <=> beta-D-Glucose 6-phosphate (R02739, EC 5.3.1.9). Catalysed by glucose-6-phosphate isomerase: 117424029, gpib.

## Glycolysis (Embden-Meyerhof pathway), glucose => pyruvate (module M00001, complete in this genome)
1. alpha-D-Glucose <=> alpha-D-Glucose 6-phosphate. ATP + alpha-D-Glucose <=> ADP + alpha-D-Glucose 6-phosphate (R01786, EC 2.7.1.1, 2.7.1.2). Catalysed by hexokinase: 117397867, 117413428, 117416148, 117416149, hk1 (117417793), hkdc1 (117417794), 117971975; glucokinase: gck (117397918). Alternatively: alpha-D-Glucose + ADP <=> alpha-D-Glucose 6-phosphate + AMP (R09085, EC 2.7.1.147). Catalysed by ADP-dependent glucokinase: 117402830, 117410593, 117428186, 117963209.
2. alpha-D-Glucose 6-phosphate <=> D-Fructose 6-phosphate. Reaction R13199 (117424029, gpib), as in step 9 of module M00004.
3. D-Fructose 6-phosphate <=> D-Fructose 1,6-bisphosphate. ATP + D-Fructose 6-phosphate <=> ADP + D-Fructose 1,6-bisphosphate (R00756, EC 2.7.1.11). Catalysed by 6-phosphofructokinase 1: 117394826, 117399558, 117400974, 117412121, 117426947, 117962686.
4. D-Fructose 1,6-bisphosphate <=> Glycerone phosphate + D-Glyceraldehyde 3-phosphate (R01068, EC 4.1.2.13). Catalysed by fructose-bisphosphate aldolase, class I: 117429763, 117430686, 117968205.
5. Glycerone phosphate <=> D-Glyceraldehyde 3-phosphate. D-Glyceraldehyde 3-phosphate <=> Glycerone phosphate (R01015, EC 5.3.1.1). Catalysed by triosephosphate isomerase (TIM): tpi1b (117425941).
6. D-Glyceraldehyde 3-phosphate <=> 3-Phospho-D-glyceroyl phosphate. D-Glyceraldehyde 3-phosphate + Orthophosphate + NAD+ <=> 3-Phospho-D-glyceroyl phosphate + NADH + H+ (R01061, EC 1.2.1.12). Catalysed by glyceraldehyde 3-phosphate dehydrogenase (phosphorylating): 117424041, gapdh (117425221); glyceraldehyde-3-phosphate dehydrogenase (phosphorylating), spermatogenic: 117434016, 117964910.
7. 3-Phospho-D-glyceroyl phosphate <=> 3-Phospho-D-glycerate. ATP + 3-Phospho-D-glycerate <=> ADP + 3-Phospho-D-glyceroyl phosphate (R01512, EC 2.7.2.3). Catalysed by phosphoglycerate kinase: 117412597, 117963266.
8. 3-Phospho-D-glycerate <=> 2-Phospho-D-glycerate. 2-Phospho-D-glycerate <=> 3-Phospho-D-glycerate (R01518, EC 5.4.2.11). Catalysed by 2,3-bisphosphoglycerate-dependent phosphoglycerate mutase: 117397785, pgam1b (117414807), 117418296, 117966109, 117966475; bisphosphoglycerate/phosphoglycerate mutase: 117415332, 117419669.
9. 2-Phospho-D-glycerate <=> Phosphoenolpyruvate. 2-Phospho-D-glycerate <=> Phosphoenolpyruvate + H2O (R00658, EC 4.2.1.11). Catalysed by enolase 1/2/3: 117404436, 117425202, 117425701, 117432244, 117971641; enolase 4: eno4 (117416244).
10. Phosphoenolpyruvate <=> Pyruvate. ATP + Pyruvate <=> ADP + Phosphoenolpyruvate (R00200, EC 2.7.1.40). Catalysed by pyruvate kinase: 117427963, 117429241, 117965045, pklr (117970880).

## O-glycan biosynthesis, mannose type (core M3) (module M00872, complete in this genome)
1. Dolichyl phosphate D-mannose + [Protein]-L-serine <=> (Man)1 (Ser/Thr)1. Dolichyl phosphate D-mannose + [Protein]-L-serine <=> Dolichyl phosphate + G13027 (R07620, EC 2.4.1.109). Catalysed by dolichyl-phosphate-mannose-protein mannosyltransferase: 117396970, 117417281, 117422310, 117422453.
2. (Man)1 (Ser/Thr)1 <=> (GlcNAc)1 (Man)1 (Ser/Thr)1. UDP-N-acetyl-D-glucosamine + G13027 <=> UDP + G13087 (R11407, EC 2.4.1.312). Catalysed by protein O-mannose beta-1,4-N-acetylglucosaminyltransferase: 117394291, 117399418.
3. (GlcNAc)1 (Man)1 (Ser/Thr)1 <=> O-mannose core M3. G13087 + UDP-N-acetyl-D-galactosamine <=> O-mannose core M3 + UDP (R12292, EC 2.4.1.313). Catalysed by beta-1,3-N-acetylgalactosaminyltransferase 2: 117402669, b3galnt2 (117410811).
4. O-mannose core M3 <=> Phospho-core M3. O-mannose core M3 + ATP <=> Phospho-core M3 + ADP (R12293, EC 2.7.1.183). Catalysed by glycoprotein-mannosyl O6-kinase: pomk (117408772), 117420431.
5. New starting compound: CTP + D-Ribitol 5-phosphate <=> CDP-ribitol. CTP + D-Ribitol 5-phosphate <=> Diphosphate + CDP-ribitol (R02921, EC 2.7.7.40). Catalysed by D-ribitol-5-phosphate cytidylyltransferase: crppa (117399487).
6. CDP-ribitol + Phospho-core M3 <=> (GalNAc)1 (GlcNAc)1 (Man)1 (Rib-ol)1 (P)2 (Ser/Thr)1. Phospho-core M3 + CDP-ribitol <=> G13093 + CMP (R12294, EC 2.7.8.-). Catalysed by fukutin: 117408566, 117973023.
7. (GalNAc)1 (GlcNAc)1 (Man)1 (Rib-ol)1 (P)2 (Ser/Thr)1 <=> (GalNAc)1 (GlcNAc)1 (Man)1 (Rib-ol)2 (P)3 (Ser/Thr)1. G13093 + CDP-ribitol <=> G13094 + CMP (R12295, EC 2.7.8.-). Catalysed by fukutin-related protein: fkrp (117396672).
8. (GalNAc)1 (GlcNAc)1 (Man)1 (Rib-ol)2 (P)3 (Ser/Thr)1 <=> (GalNAc)1 (GlcNAc)1 (Man)1 (Rib-ol)2 (Xyl)1 (P)3 (Ser/Thr)1. UDP-D-xylose + G13094 <=> UDP + G13095 (R12244, EC 2.4.2.61). Catalysed by alpha-dystroglycan beta1,4-xylosyltransferase: rxylt1 (117419593).
9. (GalNAc)1 (GlcNAc)1 (Man)1 (Rib-ol)2 (Xyl)1 (P)3 (Ser/Thr)1 <=> (GalNAc)1 (GlcA)1 (GlcNAc)1 (Man)1 (Rib-ol)2 (Xyl)1 (P)3 (Ser/Thr)1. G13095 + UDP-D-glucuronate <=> G13096 + UDP (R12296, EC 2.4.1.-). Catalysed by beta-1,4-glucuronyltransferase 1: 117398542, 117967769.
10. (GalNAc)1 (GlcA)1 (GlcNAc)1 (Man)1 (Rib-ol)2 (Xyl)1 (P)3 (Ser/Thr)1 <=> (GalNAc)1 (GlcA)1 (GlcNAc)1 (Man)1 (Rib-ol)2 (Xyl)2 (P)3 (Ser/Thr)1. G13096 + UDP-D-xylose <=> G13097 + UDP (R12297, EC 2.4.2.-). Catalysed by glycosyltransferase-like protein LARGE: 117415454, 117419809, 117431992, 117435020.
11. (GalNAc)1 (GlcA)1 (GlcNAc)1 (Man)1 (Rib-ol)2 (Xyl)2 (P)3 (Ser/Thr)1 <=> (GalNAc)1 (GlcA)2 (GlcNAc)1 (Man)1 (Rib-ol)2 (Xyl)2 (P)3 (Ser/Thr)1. G13097 + UDP-D-glucuronate <=> G13098 + UDP (R12298, EC 2.4.1.-). Catalysed by glycosyltransferase-like protein LARGE: 117415454, 117419809, 117431992, 117435020.

## De novo purine biosynthesis, PRPP + glutamine => IMP (module M00048, complete in this genome)
1. 5-Phospho-alpha-D-ribose 1-diphosphate + L-Glutamine <=> 5-Phosphoribosylamine. 5-Phosphoribosylamine + Diphosphate + L-Glutamate <=> L-Glutamine + 5-Phospho-alpha-D-ribose 1-diphosphate + H2O (R01072, EC 2.4.2.14). Catalysed by amidophosphoribosyltransferase: ppat (117409360), 117421370.
2. 5-Phosphoribosylamine <=> 5'-Phosphoribosylglycinamide. ATP + 5-Phosphoribosylamine + Glycine <=> ADP + Orthophosphate + 5'-Phosphoribosylglycinamide (R04144, EC 6.3.4.13). Catalysed by phosphoribosylamine--glycine ligase / phosphoribosylglycinamide formyltransferase / phosphoribosylformylglycinamidine cyclo-ligase: 117406364, 117972905, gart (117973046).
3. 5'-Phosphoribosylglycinamide <=> 5'-Phosphoribosyl-N-formylglycinamide. 10-Formyltetrahydrofolate + 5'-Phosphoribosylglycinamide <=> Tetrahydrofolate + 5'-Phosphoribosyl-N-formylglycinamide (R04325, EC 2.1.2.2). Catalysed by phosphoribosylamine--glycine ligase / phosphoribosylglycinamide formyltransferase / phosphoribosylformylglycinamidine cyclo-ligase: 117406364, 117972905, gart.
4. 5'-Phosphoribosyl-N-formylglycinamide <=> 2-(Formamido)-N1-(5'-phosphoribosyl)acetamidine. ATP + 5'-Phosphoribosyl-N-formylglycinamide + L-Glutamine + H2O <=> ADP + Orthophosphate + 2-(Formamido)-N1-(5'-phosphoribosyl)acetamidine + L-Glutamate (R04463, EC 6.3.5.3). Catalysed by phosphoribosylformylglycinamidine synthase: pfas (117417254).
5. 2-(Formamido)-N1-(5'-phosphoribosyl)acetamidine <=> Aminoimidazole ribotide. ATP + 2-(Formamido)-N1-(5'-phosphoribosyl)acetamidine <=> ADP + Orthophosphate + Aminoimidazole ribotide (R04208, EC 6.3.3.1). Catalysed by phosphoribosylamine--glycine ligase / phosphoribosylglycinamide formyltransferase / phosphoribosylformylglycinamidine cyclo-ligase: 117406364, 117972905, gart.
6. Aminoimidazole ribotide <=> 5-Carboxyamino-1-(5-phospho-D-ribosyl)imidazole. Reaction R07404. No gene is listed for this step.
7. 5-Carboxyamino-1-(5-phospho-D-ribosyl)imidazole <=> 1-(5-Phospho-D-ribosyl)-5-amino-4-imidazolecarboxylate. Reaction R07405. No gene is listed for this step.
- Alternative to steps 6-7: Aminoimidazole ribotide <=> 1-(5-Phospho-D-ribosyl)-5-amino-4-imidazolecarboxylate. 1-(5-Phospho-D-ribosyl)-5-amino-4-imidazolecarboxylate <=> Aminoimidazole ribotide + CO2 (R04209, EC 4.1.1.21). Catalysed by phosphoribosylaminoimidazole carboxylase / phosphoribosylaminoimidazole-succinocarboxamide synthase: paics (117409359), 117421369, 117962728.
8. 1-(5-Phospho-D-ribosyl)-5-amino-4-imidazolecarboxylate <=> 1-(5'-Phosphoribosyl)-5-amino-4-(N-succinocarboxamide)-imidazole. ATP + 1-(5-Phospho-D-ribosyl)-5-amino-4-imidazolecarboxylate + L-Aspartate <=> ADP + Orthophosphate + 1-(5'-Phosphoribosyl)-5-amino-4-(N-succinocarboxamide)-imidazole (R04591, EC 6.3.2.6). Catalysed by phosphoribosylaminoimidazole carboxylase / phosphoribosylaminoimidazole-succinocarboxamide synthase: paics, 117421369, 117962728.
9. 1-(5'-Phosphoribosyl)-5-amino-4-(N-succinocarboxamide)-imidazole <=> 1-(5'-Phosphoribosyl)-5-amino-4-imidazolecarboxamide. 1-(5'-Phosphoribosyl)-5-amino-4-(N-succinocarboxamide)-imidazole <=> Fumarate + 1-(5'-Phosphoribosyl)-5-amino-4-imidazolecarboxamide (R04559, EC 4.3.2.2). Catalysed by adenylosuccinate lyase: 117418846, 117969617.
10. 1-(5'-Phosphoribosyl)-5-amino-4-imidazolecarboxamide <=> 1-(5'-Phosphoribosyl)-5-formamido-4-imidazolecarboxamide. 10-Formyltetrahydrofolate + 1-(5'-Phosphoribosyl)-5-amino-4-imidazolecarboxamide <=> Tetrahydrofolate + 1-(5'-Phosphoribosyl)-5-formamido-4-imidazolecarboxamide (R04560, EC 2.1.2.3). Catalysed by phosphoribosylaminoimidazolecarboxamide formyltransferase / IMP cyclohydrolase: 117403256, 117426442.
11. 1-(5'-Phosphoribosyl)-5-formamido-4-imidazolecarboxamide <=> IMP. IMP + H2O <=> 1-(5'-Phosphoribosyl)-5-formamido-4-imidazolecarboxamide (R01127, EC 3.5.4.10). Catalysed by phosphoribosylaminoimidazolecarboxamide formyltransferase / IMP cyclohydrolase: 117403256, 117426442.

## Lysine degradation, lysine => saccharopine => acetoacetyl-CoA (module M00032, complete in this genome)
1. L-Lysine <=> N6-(L-1,3-Dicarboxypropyl)-L-lysine. N6-(L-1,3-Dicarboxypropyl)-L-lysine + NADP+ + H2O <=> L-Lysine + 2-Oxoglutarate + NADPH + H+ (R00716, EC 1.5.1.8). Catalysed by alpha-aminoadipic semialdehyde synthase: aass (117415599).
2. N6-(L-1,3-Dicarboxypropyl)-L-lysine <=> L-2-Aminoadipate 6-semialdehyde. N6-(L-1,3-Dicarboxypropyl)-L-lysine + NAD+ + H2O <=> L-Glutamate + L-2-Aminoadipate 6-semialdehyde + NADH + H+ (R02313, EC 1.5.1.9). Catalysed by alpha-aminoadipic semialdehyde synthase: aass.
3. L-2-Aminoadipate 6-semialdehyde <=> L-2-Aminoadipate. L-2-Aminoadipate 6-semialdehyde + NAD+ + H2O <=> L-2-Aminoadipate + NADH + H+ (R03102, EC 1.2.1.31). Catalysed by aldehyde dehydrogenase family 7 member A1: 117409000, 117418586. Alternatively: L-2-Aminoadipate 6-semialdehyde + NADP+ + H2O <=> L-2-Aminoadipate + NADPH + H+ (R03103, EC 1.2.1.31). Catalysed by aldehyde dehydrogenase family 7 member A1: 117409000, 117418586.
4. L-2-Aminoadipate <=> 2-Oxoadipate. L-2-Aminoadipate + 2-Oxoglutarate <=> 2-Oxoadipate + L-Glutamate (R01939, EC 2.6.1.39). Catalysed by kynurenine/2-aminoadipate aminotransferase: aadat (117409535).
5. 2-Oxoadipate + Enzyme N6-(lipoyl)lysine => [Dihydrolipoyllysine-residue succinyltransferase] S-glutaryldihydrolipoyllysine. 2-Oxoadipate + Enzyme N6-(lipoyl)lysine <=> [Dihydrolipoyllysine-residue succinyltransferase] S-glutaryldihydrolipoyllysine + CO2 (R01940, EC 1.2.4.-). Catalysed by 2-oxoadipate dehydrogenase E1 component: 117415044, 117419461. Alternatively: 2-Oxoadipate + Thiamin diphosphate <=> 4-Carboxy-1-hydroxybutyryl-ThPP + CO2 (R13166, EC 1.2.4.-). Catalysed by 2-oxoadipate dehydrogenase E1 component: 117415044, 117419461. Then: 4-Carboxy-1-hydroxybutyryl-ThPP + Enzyme N6-(lipoyl)lysine <=> [Dihydrolipoyllysine-residue succinyltransferase] S-glutaryldihydrolipoyllysine + Thiamin diphosphate (R13167, EC 1.2.4.-). Catalysed by 2-oxoadipate dehydrogenase E1 component: 117415044, 117419461.
6. [Dihydrolipoyllysine-residue succinyltransferase] S-glutaryldihydrolipoyllysine => Glutaryl-CoA. Glutaryl-CoA + Enzyme N6-(dihydrolipoyl)lysine <=> CoA + [Dihydrolipoyllysine-residue succinyltransferase] S-glutaryldihydrolipoyllysine (R02571, EC 2.3.1.61). Catalysed by 2-oxoglutarate dehydrogenase E2 component (dihydrolipoamide succinyltransferase): 117421919, 117423131.
- Alternative to steps 5-6: 2-Oxoadipate <=> Glutaryl-CoA. 2-Oxoadipate + CoA + NAD+ <=> Glutaryl-CoA + CO2 + NADH + H+ (R01933, EC 1.2.1.-). Catalysed by dihydrolipoyl dehydrogenase: 117414892, 117419633; 2-oxoglutarate dehydrogenase E2 component (dihydrolipoamide succinyltransferase): 117421919, 117423131; 2-oxoadipate dehydrogenase E1 component: 117415044, 117419461.
7. New starting compound: Enzyme N6-(dihydrolipoyl)lysine <=> Enzyme N6-(lipoyl)lysine. Enzyme N6-(dihydrolipoyl)lysine + NAD+ <=> Enzyme N6-(lipoyl)lysine + NADH + H+ (R07618, EC 1.8.1.4). Catalysed by dihydrolipoyl dehydrogenase: 117414892, 117419633.
8. From the product of step 6: Glutaryl-CoA <=> Crotonoyl-CoA. Glutaryl-CoA + Electron-transferring flavoprotein <=> Crotonoyl-CoA + Reduced electron-transferring flavoprotein + CO2 (R02488, EC 1.3.8.6). Catalysed by glutaryl-CoA dehydrogenase: 117409787, 117965561.
9. Crotonoyl-CoA <=> (S)-3-Hydroxybutanoyl-CoA. Reaction R03026 (117416076, 117418019, ehhadh, 117402708), as in step 26 of module M00087.
10. (S)-3-Hydroxybutanoyl-CoA <=> Acetoacetyl-CoA. Reaction R01975 (117409124, hadh, ehhadh), as in step 27 of module M00087.

## Methionine salvage pathway (module M00034, complete in this genome)
1. L-Methionine <=> S-Adenosyl-L-methionine. Orthophosphate + Diphosphate + S-Adenosyl-L-methionine <=> ATP + L-Methionine + H2O (R00177, EC 2.5.1.6). Catalysed by S-adenosylmethionine synthetase: 117397934, 117408803, mat2b (117412727), 117415190, 117418252, 117966061, 117973105.
2. S-Adenosyl-L-methionine <=> S-Adenosylmethioninamine. S-Adenosyl-L-methionine + H+ <=> S-Adenosylmethioninamine + CO2 (R00178, EC 4.1.1.50). Catalysed by S-adenosylmethionine decarboxylase: 117402921, 117411292.
3. S-Adenosylmethioninamine <=> 5'-Methylthioadenosine. S-Adenosylmethioninamine + Putrescine <=> 5'-Methylthioadenosine + Spermidine (R01920, EC 2.5.1.16). Catalysed by spermidine synthase: 117432127, 117963602.
4. 5'-Methylthioadenosine <=> 5-Methylthio-D-ribose. Reaction R01401. No gene is listed for this step.
5. 5-Methylthio-D-ribose <=> S-Methyl-5-thio-D-ribose 1-phosphate. Reaction R04143. No gene is listed for this step.
- Alternative to steps 4-5: 5'-Methylthioadenosine <=> S-Methyl-5-thio-D-ribose 1-phosphate. 5'-Methylthioadenosine + Orthophosphate <=> Adenine + S-Methyl-5-thio-D-ribose 1-phosphate (R01402, EC 2.4.2.28). Catalysed by 5'-methylthioadenosine phosphorylase: mtap (117409266), 117421213, 117970484; purine-nucleoside/S-methyl-5'-thioadenosine phosphorylase / adenosine deaminase: lacc1 (117406194).
6. S-Methyl-5-thio-D-ribose 1-phosphate <=> S-Methyl-5-thio-D-ribulose 1-phosphate (R04420, EC 5.3.1.23). Catalysed by methylthioribose-1-phosphate isomerase: 117402026, 117964959, 117970692.
7. S-Methyl-5-thio-D-ribulose 1-phosphate <=> 2,3-Diketo-5-methylthiopentyl-1-phosphate. S-Methyl-5-thio-D-ribulose 1-phosphate <=> 2,3-Diketo-5-methylthiopentyl-1-phosphate + H2O (R07392, EC 4.2.1.109). Catalysed by methylthioribulose-1-phosphate dehydratase: apip (117434650).
8. 2,3-Diketo-5-methylthiopentyl-1-phosphate <=> 2-Hydroxy-3-keto-5-methylthiopentenyl-1-phosphate. Reaction R07393. No gene is listed for this step.
9. 2-Hydroxy-3-keto-5-methylthiopentenyl-1-phosphate <=> 1,2-Dihydroxy-5-(methylthio)pent-1-en-3-one. Reaction R07394. No gene is listed for this step.
- Alternative to steps 8-9: 2,3-Diketo-5-methylthiopentyl-1-phosphate <=> 1,2-Dihydroxy-5-(methylthio)pent-1-en-3-one. 2,3-Diketo-5-methylthiopentyl-1-phosphate + H2O <=> 1,2-Dihydroxy-5-(methylthio)pent-1-en-3-one + Orthophosphate (R07395, EC 3.1.3.77). Catalysed by enolase-phosphatase E1: 117408691, 117973120.
10. 1,2-Dihydroxy-5-(methylthio)pent-1-en-3-one <=> 4-Methylthio-2-oxobutanoic acid. 1,2-Dihydroxy-5-(methylthio)pent-1-en-3-one + Oxygen <=> 4-Methylthio-2-oxobutanoic acid + Formate (R07364, EC 1.13.11.54). Catalysed by 1,2-dihydroxy-3-keto-5-methylthiopentene dioxygenase: adi1 (117411309).
11. 4-Methylthio-2-oxobutanoic acid <=> L-Methionine. 4-Methylthio-2-oxobutanoic acid + L-Glutamate <=> L-Methionine + 2-Oxoglutarate (R07396, EC 2.6.1.5). Catalysed by tyrosine aminotransferase: 117424131, tat (117425437).

## Leucine degradation, leucine => acetoacetate + acetyl-CoA (module M00036, complete in this genome)
1. L-Leucine <=> 4-Methyl-2-oxopentanoate. L-Leucine + 2-Oxoglutarate <=> 4-Methyl-2-oxopentanoate + L-Glutamate (R01090, EC 2.6.1.42). Catalysed by branched-chain amino acid aminotransferase: 117415146, bcat1 (117419945).
2. 4-Methyl-2-oxopentanoate + Enzyme N6-(lipoyl)lysine => [Dihydrolipoyllysine-residue (2-methylpropanoyl)transferase] S-(3-methylbutanoyl)dihydrolipoyllysine. 4-Methyl-2-oxopentanoate + Thiamin diphosphate <=> 3-Methyl-1-hydroxybutyl-ThPP + CO2 (R07601, EC 1.2.4.4). Catalysed by 2-oxoisovalerate dehydrogenase E1 component subunit alpha: bckdha (117970714); 2-oxoisovalerate dehydrogenase E1 component subunit beta: bckdhb (117411166). Then: 3-Methyl-1-hydroxybutyl-ThPP + Enzyme N6-(lipoyl)lysine <=> [Dihydrolipoyllysine-residue (2-methylpropanoyl)transferase] S-(3-methylbutanoyl)dihydrolipoyllysine + Thiamin diphosphate (R07602, EC 1.2.4.4). Catalysed by 2-oxoisovalerate dehydrogenase E1 component subunit alpha: bckdha; 2-oxoisovalerate dehydrogenase E1 component subunit beta: bckdhb.
3. [Dihydrolipoyllysine-residue (2-methylpropanoyl)transferase] S-(3-methylbutanoyl)dihydrolipoyllysine <=> 3-Methylbutanoyl-CoA + Enzyme N6-(dihydrolipoyl)lysine. 3-Methylbutanoyl-CoA + Enzyme N6-(dihydrolipoyl)lysine <=> CoA + [Dihydrolipoyllysine-residue (2-methylpropanoyl)transferase] S-(3-methylbutanoyl)dihydrolipoyllysine (R04097, EC 2.3.1.168). Catalysed by 2-oxoisovalerate dehydrogenase E2 component (dihydrolipoyl transacylase): 117403119, 117416827, 117973116.
4. Enzyme N6-(dihydrolipoyl)lysine <=> Enzyme N6-(lipoyl)lysine. Reaction R07618 (117414892, 117419633), as in step 7 of module M00032.
5. From the product of step 3: 3-Methylbutanoyl-CoA <=> 3-Methylcrotonyl-CoA. 3-Methylbutanoyl-CoA + FAD <=> 3-Methylcrotonyl-CoA + FADH2 (R04095, EC 1.3.8.4, 1.3.8.7). Catalysed by acyl-CoA dehydrogenase: 117404455, 117416830; isovaleryl-CoA dehydrogenase: ivd (117395187).
6. 3-Methylcrotonyl-CoA <=> 3-Methylglutaconyl-CoA. ATP + 3-Methylcrotonyl-CoA + HCO3- <=> ADP + Orthophosphate + 3-Methylglutaconyl-CoA (R04138, EC 6.4.1.4). Catalysed by 3-methylcrotonyl-CoA carboxylase alpha subunit: mccc1 (117423644); 3-methylcrotonyl-CoA carboxylase beta subunit: 117403780, 117404124, si:ch211-198n5.11 (117417354).
7. 3-Methylglutaconyl-CoA <=> (S)-3-Hydroxy-3-methylglutaryl-CoA. (S)-3-Hydroxy-3-methylglutaryl-CoA <=> 3-Methylglutaconyl-CoA + H2O (R02085, EC 4.2.1.18). Catalysed by methylglutaconyl-CoA hydratase: 117400854, 117409112.
8. (S)-3-Hydroxy-3-methylglutaryl-CoA <=> Acetoacetate. (S)-3-Hydroxy-3-methylglutaryl-CoA <=> Acetyl-CoA + Acetoacetate (R01360, EC 4.1.3.4). Catalysed by hydroxymethylglutaryl-CoA lyase: hmgcll1 (117402758), 117413892, 117964594.

## Gluconeogenesis, oxaloacetate => fructose-6P (module M00003, complete in this genome)
1. Oxaloacetate <=> Phosphoenolpyruvate. GTP + Oxaloacetate <=> GDP + Phosphoenolpyruvate + CO2 (R00431, EC 4.1.1.32). Catalysed by phosphoenolpyruvate carboxykinase (GTP): pck1 (117424737), 117433874. Alternatively: ITP + Oxaloacetate <=> IDP + Phosphoenolpyruvate + CO2 (R00726, EC 4.1.1.32). Catalysed by phosphoenolpyruvate carboxykinase (GTP): pck1, 117433874.
2. Phosphoenolpyruvate <=> 2-Phospho-D-glycerate. Reaction R00658 (117404436, 117425202, 117425701, 117432244, 117971641, eno4), as in step 9 of module M00001.
3. 2-Phospho-D-glycerate <=> 3-Phospho-D-glycerate. Reaction R01518 (117397785, pgam1b, 117418296, 117966109, 117966475, 117415332, 117419669), as in step 8 of module M00001.
4. 3-Phospho-D-glycerate <=> 3-Phospho-D-glyceroyl phosphate. Reaction R01512 (117412597, 117963266), as in step 7 of module M00001.
5. 3-Phospho-D-glyceroyl phosphate <=> D-Glyceraldehyde 3-phosphate. Reaction R01061 (117424041, gapdh, 117434016, 117964910), as in step 6 of module M00001.
6. D-Glyceraldehyde 3-phosphate <=> Glycerone phosphate. Reaction R01015 (tpi1b), as in step 5 of module M00001.
7. Glycerone phosphate + D-Glyceraldehyde 3-phosphate <=> D-Fructose 1,6-bisphosphate. Reaction R01068 (117429763, 117430686, 117968205), as in step 4 of module M00001.
8. D-Fructose 1,6-bisphosphate <=> D-Fructose 6-phosphate. D-Fructose 1,6-bisphosphate + H2O <=> D-Fructose 6-phosphate + Orthophosphate (R00762, EC 3.1.3.11). Catalysed by fructose-1,6-bisphosphatase I: 117403527, 117403536, 117403835, 117404137.

## Glucuronate pathway (uronate pathway) (module M00014, complete in this genome)
1. UDP-glucose <=> UDP-glucuronate. UDP-glucose + H2O + 2 NAD+ <=> UDP-glucuronate + 2 NADH + 2 H+ (R00286, EC 1.1.1.22). Catalysed by UDPglucose 6-dehydrogenase: ugdh (117408708), 117413003.
2. UDP-glucuronate <=> beta-D-Glucuronoside. UDP-glucuronate + ROH <=> UDP + beta-D-Glucuronoside (R01383, EC 2.4.1.17). Catalysed by glucuronosyltransferase: 117401674, 117401702, 117404248, 117404458, 117404702, 117404704, 117407789, 117409418, 117411718, 117418529, 117426343, 117962598, 117971263.
3. beta-D-Glucuronoside <=> D-Glucuronate. H2O + beta-D-Glucuronoside <=> D-Glucuronate + Alcohol (R01478, EC 3.2.1.31). Catalysed by beta-glucuronidase: 117429164, 117430604, 117964260; klotho: 117405509, 117406940.
4. D-Glucuronate <=> L-Gulonate. L-Gulonate + NADP+ <=> D-Glucuronate + NADPH + H+ (R01481, EC 1.1.1.2). Catalysed by alcohol dehydrogenase (NADP+): 117403625, 117403919, 117410631, 117416450.
5. L-Gulonate <=> 3-Dehydro-L-gulonate. L-Gulonate + NAD+ <=> 3-Dehydro-L-gulonate + NADH + H+ (R02640, EC 1.1.1.45). Catalysed by L-gulonate 3-dehydrogenase: cryl1 (117406054), cryl1 (117406863).
6. 3-Dehydro-L-gulonate <=> L-Xylulose. 3-Dehydro-L-gulonate <=> L-Xylulose + CO2 (R01905, EC 4.1.1.34). Catalysed by dehydro-L-gulonate decarboxylase: 117429936.
7. L-Xylulose <=> Xylitol. Xylitol + NADP+ <=> L-Xylulose + NADPH + H+ (R01904, EC 1.1.1.10). Catalysed by L-xylulose reductase: 117423187, 117424434, 117974158.
8. Xylitol <=> D-Xylulose. Xylitol + NAD+ <=> D-Xylulose + NADH + H+ (R01896, EC 1.1.1.14). Catalysed by L-iditol 2-dehydrogenase: 117428429, 117429135.
9. D-Xylulose <=> D-Xylulose 5-phosphate. ATP + D-Xylulose <=> ADP + D-Xylulose 5-phosphate (R01639, EC 2.7.1.17). Catalysed by xylulokinase: 117399527.

## N-glycan biosynthesis, complex type (module M00075, complete in this genome)
1. (GlcNAc)3 (Man)5 (Asn)1 <=> (GlcNAc)3 (Man)3 (Asn)1. G00013 + 2 H2O <=> G00014 + 2 alpha-D-Mannose (R05984, EC 3.2.1.114). Catalysed by alpha-mannosidase II: 117409290, 117428313, 117429435, 117973182.
2. (GlcNAc)3 (Man)3 (Asn)1 <=> (GlcNAc)4 (Man)3 (Asn)1. UDP-N-acetyl-D-glucosamine + G00014 <=> UDP + G00015 (R05985, EC 2.4.1.143). Catalysed by alpha-1,6-mannosyl-glycoprotein beta-1,2-N-acetylglucosaminyltransferase: si:ch73-91k6.2 (117402350), 117416573, 117422019.
3. (GlcNAc)4 (Man)3 (Asn)1 <=> (GlcNAc)5 (Man)3 (Asn)1. UDP-N-acetyl-D-glucosamine + G00015 <=> UDP + G00019 (R05986, EC 2.4.1.144). Catalysed by beta-1,4-mannosyl-glycoprotein beta-1,4-N-acetylglucosaminyltransferase: 117432620, 117432850.
4. From the product of step 2: (GlcNAc)4 (Man)3 (Asn)1 <=> (GlcNAc)5 (Man)3 (Asn)1. UDP-N-acetyl-D-glucosamine + G00015 <=> UDP + G00020 (R05987, EC 2.4.1.145). Catalysed by alpha-1,3-mannosylglycoprotein beta-1,4-N-acetylglucosaminyltransferase A/B: 117405842, mgat4a (117406606), 117408829, 117413264, 117420857, 117431558, 117964617, 117973791.
5. (GlcNAc)5 (Man)3 (Asn)1 <=> (GlcNAc)6 (Man)3 (Asn)1. UDP-N-acetyl-D-glucosamine + G00020 <=> UDP + G00021 (R05991, EC 2.4.1.155). Catalysed by alpha-1,3(6)-mannosylglycoprotein beta-1,6-N-acetyl-glucosaminyltransferase: mgat5 (117407598), 117426936; mannosyl alpha-1,6-glycoprotein beta-1,6-N-acetyl-glucosaminyltransferase, isozyme B: 117423141, 117424748.
6. (GlcNAc)6 (Man)3 (Asn)1 <=> (GlcNAc)7 (Man)3 (Asn)1. UDP-N-acetyl-D-glucosamine + G00021 <=> UDP + G00022 (R05992, EC 2.4.1.201). Catalysed by alpha-1,3-mannosylglycoprotein beta-1,4-N-acetylglucosaminyltransferase C: 117414479, mgat4c (117419564), 117428212, 117965983.
7. From the product of step 2: (GlcNAc)4 (Man)3 (Asn)1 <=> Core fucose. GDP-L-fucose + G00015 <=> GDP + Core fucose (R05988, EC 2.4.1.68). Catalysed by glycoprotein 6-alpha-L-fucosyltransferase: 117422535, 117424054.
